One subsystem of Published model iAF692, a genome-scale metabolic model of an organism that the file does not name: 1 reaction and 2 genes.
The model file names no subsystems; reactions are grouped by the subsystem or pathway that their identifiers have in BiGG, VMH, KEGG or MetaCyc, so a group may be only a fragment of its pathway.

1. acetolactate decarboxylase, EC 4.1.1.5
   (S)-2-Acetolactate + H+ => (R)-Acetoin + CO2  (cytosol)
   Genes: Mbar_A2916 or Mbar_A2915

Genes: Mbar_A2916, Mbar_A2915

Subsystem: Carbohydrate Metabolism